De Novo Triacylglycerol Biosynthesis TG(16:0/18:1(9Z)/16:1(9Z)) (SMP0168215)

Organism: Rattus norvegicus
Category: Metabolite Pathway / Metabolic
Propagated by homology from SMP0017837

Summary:
A triglyceride (TG, triacylglycerol, TAG, or triacylglyceride) is an ester derived from glycerol and three fatty acids. Triglycerides are the main constituents of body fat in humans and other animals, as well as vegetable fat. They are also present in the blood to enable the bidirectional transference of adipose fat and blood glucose from the liver, and are a major component of human skin oils. (Wikipedia) De novo biosynthesis of triglycerides is also known as the phosphatidic acid pathway, and it is mainly associated with the liver and adipose tissue. All membrane-localized enzymes are coloured dark green in the image. First, dihydroxyacetone phosphate (or glycerone phosphate) from glycolysis is used by the cytosolic enzyme glycerol-3-phosphate dehydrogenase [NAD(+)] to synthesize sn-glycerol 3-phosphate. Second, the mitochondrial outer membrane enzyme glycerol-3-phosphate acyltransferase esterifies an acyl-group to the sn-1 position of sn-glycerol 3-phosphate to form 1-acyl-sn-glycerol 3-phosphate (lysophosphatidic acid or LPA). The next three steps are localized to the endoplasmic reticulum membrane. The enzyme 1-acyl-sn-glycerol-3-phosphate acyltransferase converts LPA into phosphatidic acid (1,2-diacyl-sn-glycerol 3-phosphate) by esterifying an acyl-group to the sn-2 position of the glycerol backbone. Next, magnesium-dependent phosphatidate phosphatase catalyzes the conversion of phosphatidic acid into diacylglycerol. Last, the enzyme diacylglycerol O-acyltransferase synthesizes triacylglycerol from diacylglycerol and a fatty acyl-CoA.

Reactions among these elements:
1. Dihydroxyacetone phosphate + NADH => Glycerol 3-phosphate + NAD; enzyme: Glycerol-3-phosphate dehydrogenase [NAD(+)], cytoplasmic
2. LysoPA(16:0/0:0) + Oleoyl-CoA => Coenzyme A + PA(16:0/18:1(9Z)); enzyme: 1-Acyl-sn-glycerol-3-phosphate acyltransferase
3. PA(16:0/18:1(9Z)) + Water => DG(16:0/18:1(9Z)/0:0) + Phosphate; enzyme: Phosphatidate phosphatase
4. DG(16:0/18:1(9Z)/0:0) + Palmitoleyl-CoA => TG(16:0/18:1(9Z)/16:1(9Z)) + Coenzyme A; enzyme: Diacylglycerol O-acyltransferase

Proteins:
Glycerol-3-phosphate dehydrogenase [NAD(+)], cytoplasmic (Gpd1, Q5I0F4)

Metabolites:
DG(16:0/18:1(9Z)/0:0); Dihydroxyacetone phosphate; Glycerol 3-phosphate; LysoPA(16:0/0:0); NAD; NADH; Oleoyl-CoA; PA(16:0/18:1(9Z)); Palmitoleyl-CoA; TG(16:0/18:1(9Z)/16:1(9Z))

References:
PMID 15057822, PMID 22673903